One subsystem of pcm.v1 (emilpaulitz/PCM), a genome-scale metabolic model of Arabidopsis thaliana: 3 reactions and 5 genes.

1. uroporphyrinogen I carboxy-lyase
   Uroporphyrinogen I => 4 CO2, carbon dioxide + Coproporphyrinogen I  (chloroplast)
   Genes: HEME2 [At2g40490] or HEME1 [At3g14930]
   Note: Imported from aragem model, gpr from Uniprot

2. S-adenosyl-L-methionine:uroporphyrinogen-III C-methyltransferase
   2 S-Adenosylmethionine + Uroporphyrinogen_III => 2 Adenosylhomocysteine + Precorrin 2  (chloroplast)
   Genes: UPM1 [At5g40850]
   Note: Imported from aragem model, gpr from Uniprot

3. coproporphyrinogen-III:S-adenosyl-L-methionine oxidoreductase(decarboxylating)
   2 S-Adenosylmethionine + Coproporphyrinogen_III => 2 CO2, carbon dioxide + 2 L-Methionine + Protoporphyrinogen_IX + 2 5'-Deoxyadenosine  (chloroplast)
   Genes: Potri.015G090400 or Potri.012G092900
   Note: Evidence and GPR from Uniprot or BRENDA

Genes: HEME2, HEME1, UPM1, Potri.015G090400, Potri.012G092900

Subsystem: Porphyrin metabolism,